Nitrogen metabolism in Gardnerella vaginalis
Subsystem of 2702.526 (emmamglass/bacterialvaginosis_interactions), a genome-scale metabolic model of Gardnerella vaginalis. It holds 3 reactions and 6 genes.
The model file names no subsystems; reactions are grouped by the subsystem or pathway that their identifiers have in BiGG, VMH, KEGG or MetaCyc, so a group may be only a fragment of its pathway.
Gene identifiers with a prefix, such as gva:HMPREF0424_0918, appear to be sequence matches in KEGG and can belong to other species.

reaction | equation | compartment | EC | gene rule | PMID
rxn01016_c: ATP:carbamate phosphotransferase | Carbamate + ATP <=> ADP + Carbamoylphosphate | cytosol | 2.7.2.2 | haxi:HAALTHF_04080n or gva:HMPREF0424_0918 or gva:HMPREF0424_0917 | -
rxn14028_c: ammonium-hydroxide:NADP+ oxidoreductase | Nitrite + 3 NADH + 4 H+ => NH4OH + H2O + 3 NAD | cytosol | 1.7.1.4 | mah:MEALZ_2286 | -
rxn06874_c: reduced ferredoxin:dinitrogen oxidoreductase (ATP-hydrolysing) | N2 + 8 Reducedferredoxin + 16 H2O + 16 ATP <=> 8 Oxidizedferredoxin + H2 + 16 ADP + 16 Phosphate + 2 NH3 + 6 H+ | cytosol | 1.18.6.1 | con:TQ29_04800 or mdv:C5Q96_04625 | -